# Apolipoprotein E (gene APOE, UniProt P02649, HMDBP01986, locus 19q13.2); also called Apo-E (part 25 of 36)

Organism: Homo sapiens

## Associated metabolites
TG(24:1(15Z)/24:0/22:5(7Z,10Z,13Z,16Z,19Z)) (PMID 22347399); TG(24:1(15Z)/24:0/22:6(4Z,7Z,10Z,13Z,16Z,19Z)) (PMID 22347399); TG(24:1(15Z)/24:0/O-18:0) (PMID 22347399); TG(24:1(15Z)/14:1(9Z)/24:1(15Z)) (PMID 22347399); TG(24:1(15Z)/14:1(9Z)/18:2(9Z,12Z)) (PMID 22347399); TG(24:1(15Z)/14:1(9Z)/18:3(6Z,9Z,12Z)) (PMID 22347399); TG(24:1(15Z)/14:1(9Z)/20:2n6) (PMID 22347399); TG(24:1(15Z)/14:1(9Z)/20:3n6) (PMID 22347399); TG(24:1(15Z)/14:1(9Z)/20:4(5Z,8Z,11Z,14Z)) (PMID 22347399); TG(24:1(15Z)/14:1(9Z)/22:2(13Z,16Z)) (PMID 22347399); TG(24:1(15Z)/14:1(9Z)/22:4(7Z,10Z,13Z,16Z)) (PMID 22347399); TG(24:1(15Z)/14:1(9Z)/22:5(4Z,7Z,10Z,13Z,16Z)) (PMID 22347399); TG(24:1(15Z)/14:1(9Z)/18:3(9Z,12Z,15Z)) (PMID 22347399); TG(24:1(15Z)/14:1(9Z)/18:4(6Z,9Z,12Z,15Z)) (PMID 22347399); TG(24:1(15Z)/14:1(9Z)/20:4(8Z,11Z,14Z,17Z)) (PMID 22347399); TG(24:1(15Z)/14:1(9Z)/20:5(5Z,8Z,11Z,14Z,17Z)) (PMID 22347399); TG(24:1(15Z)/14:1(9Z)/22:5(7Z,10Z,13Z,16Z,19Z)) (PMID 22347399); TG(24:1(15Z)/14:1(9Z)/22:6(4Z,7Z,10Z,13Z,16Z,19Z)) (PMID 22347399); TG(24:1(15Z)/14:1(9Z)/O-18:0) (PMID 22347399); TG(24:1(15Z)/16:1(9Z)/24:1(15Z)) (PMID 22347399); TG(24:1(15Z)/16:1(9Z)/18:2(9Z,12Z)) (PMID 22347399); TG(24:1(15Z)/16:1(9Z)/18:3(6Z,9Z,12Z)) (PMID 22347399); TG(24:1(15Z)/16:1(9Z)/20:2n6) (PMID 22347399); TG(24:1(15Z)/16:1(9Z)/20:3n6) (PMID 22347399); TG(24:1(15Z)/16:1(9Z)/20:4(5Z,8Z,11Z,14Z)) (PMID 22347399); TG(24:1(15Z)/16:1(9Z)/22:2(13Z,16Z)) (PMID 22347399); TG(24:1(15Z)/16:1(9Z)/22:4(7Z,10Z,13Z,16Z)) (PMID 22347399); TG(24:1(15Z)/16:1(9Z)/22:5(4Z,7Z,10Z,13Z,16Z)) (PMID 22347399); TG(24:1(15Z)/16:1(9Z)/18:3(9Z,12Z,15Z)) (PMID 22347399); TG(24:1(15Z)/16:1(9Z)/18:4(6Z,9Z,12Z,15Z)) (PMID 22347399); TG(24:1(15Z)/16:1(9Z)/20:4(8Z,11Z,14Z,17Z)) (PMID 22347399); TG(24:1(15Z)/16:1(9Z)/20:5(5Z,8Z,11Z,14Z,17Z)) (PMID 22347399); TG(24:1(15Z)/16:1(9Z)/22:5(7Z,10Z,13Z,16Z,19Z)) (PMID 22347399); TG(24:1(15Z)/16:1(9Z)/22:6(4Z,7Z,10Z,13Z,16Z,19Z)) (PMID 22347399); TG(24:1(15Z)/16:1(9Z)/O-18:0) (PMID 22347399); TG(24:1(15Z)/18:1(11Z)/24:1(15Z)) (PMID 22347399); TG(24:1(15Z)/18:1(11Z)/18:2(9Z,12Z)) (PMID 22347399); TG(24:1(15Z)/18:1(11Z)/18:3(6Z,9Z,12Z)) (PMID 22347399); TG(24:1(15Z)/18:1(11Z)/20:2n6) (PMID 22347399); TG(24:1(15Z)/18:1(11Z)/20:3n6) (PMID 22347399); TG(24:1(15Z)/18:1(11Z)/20:4(5Z,8Z,11Z,14Z)) (PMID 22347399); TG(24:1(15Z)/18:1(11Z)/22:2(13Z,16Z)) (PMID 22347399); TG(24:1(15Z)/18:1(11Z)/22:4(7Z,10Z,13Z,16Z)) (PMID 22347399); TG(24:1(15Z)/18:1(11Z)/22:5(4Z,7Z,10Z,13Z,16Z)) (PMID 22347399); TG(24:1(15Z)/18:1(11Z)/18:3(9Z,12Z,15Z)) (PMID 22347399); TG(24:1(15Z)/18:1(11Z)/18:4(6Z,9Z,12Z,15Z)) (PMID 22347399); TG(24:1(15Z)/18:1(11Z)/20:4(8Z,11Z,14Z,17Z)) (PMID 22347399); TG(24:1(15Z)/18:1(11Z)/20:5(5Z,8Z,11Z,14Z,17Z)) (PMID 22347399); TG(24:1(15Z)/18:1(11Z)/22:5(7Z,10Z,13Z,16Z,19Z)) (PMID 22347399); TG(24:1(15Z)/18:1(11Z)/22:6(4Z,7Z,10Z,13Z,16Z,19Z)) (PMID 22347399); TG(24:1(15Z)/18:1(11Z)/O-18:0) (PMID 22347399); TG(24:1(15Z)/18:1(9Z)/24:1(15Z)) (PMID 22347399); TG(24:1(15Z)/18:1(9Z)/18:2(9Z,12Z)) (PMID 22347399); TG(24:1(15Z)/18:1(9Z)/18:3(6Z,9Z,12Z)) (PMID 22347399); TG(24:1(15Z)/18:1(9Z)/20:2n6) (PMID 22347399); TG(24:1(15Z)/18:1(9Z)/20:3n6) (PMID 22347399); TG(24:1(15Z)/18:1(9Z)/20:4(5Z,8Z,11Z,14Z)) (PMID 22347399); TG(24:1(15Z)/18:1(9Z)/22:2(13Z,16Z)) (PMID 22347399); TG(24:1(15Z)/18:1(9Z)/22:4(7Z,10Z,13Z,16Z)) (PMID 22347399); TG(24:1(15Z)/18:1(9Z)/22:5(4Z,7Z,10Z,13Z,16Z)) (PMID 22347399); TG(24:1(15Z)/18:1(9Z)/18:3(9Z,12Z,15Z)) (PMID 22347399); TG(24:1(15Z)/18:1(9Z)/18:4(6Z,9Z,12Z,15Z)) (PMID 22347399); TG(24:1(15Z)/18:1(9Z)/20:4(8Z,11Z,14Z,17Z)) (PMID 22347399); TG(24:1(15Z)/18:1(9Z)/20:5(5Z,8Z,11Z,14Z,17Z)) (PMID 22347399); TG(24:1(15Z)/18:1(9Z)/22:5(7Z,10Z,13Z,16Z,19Z)) (PMID 22347399); TG(24:1(15Z)/18:1(9Z)/22:6(4Z,7Z,10Z,13Z,16Z,19Z)) (PMID 22347399); TG(24:1(15Z)/18:1(9Z)/O-18:0) (PMID 22347399); TG(24:1(15Z)/20:1(11Z)/24:1(15Z)) (PMID 22347399); TG(24:1(15Z)/20:1(11Z)/18:2(9Z,12Z)) (PMID 22347399); TG(24:1(15Z)/20:1(11Z)/18:3(6Z,9Z,12Z)) (PMID 22347399); TG(24:1(15Z)/20:1(11Z)/20:2n6) (PMID 22347399); TG(24:1(15Z)/20:1(11Z)/20:3n6) (PMID 22347399); TG(24:1(15Z)/20:1(11Z)/20:4(5Z,8Z,11Z,14Z)) (PMID 22347399); TG(24:1(15Z)/20:1(11Z)/22:2(13Z,16Z)) (PMID 22347399); TG(24:1(15Z)/20:1(11Z)/22:4(7Z,10Z,13Z,16Z)) (PMID 22347399); TG(24:1(15Z)/20:1(11Z)/22:5(4Z,7Z,10Z,13Z,16Z)) (PMID 22347399); TG(24:1(15Z)/20:1(11Z)/18:3(9Z,12Z,15Z)) (PMID 22347399); TG(24:1(15Z)/20:1(11Z)/18:4(6Z,9Z,12Z,15Z)) (PMID 22347399); TG(24:1(15Z)/20:1(11Z)/20:4(8Z,11Z,14Z,17Z)) (PMID 22347399); TG(24:1(15Z)/20:1(11Z)/20:5(5Z,8Z,11Z,14Z,17Z)) (PMID 22347399); TG(24:1(15Z)/20:1(11Z)/22:5(7Z,10Z,13Z,16Z,19Z)) (PMID 22347399); TG(24:1(15Z)/20:1(11Z)/22:6(4Z,7Z,10Z,13Z,16Z,19Z)) (PMID 22347399); TG(24:1(15Z)/20:1(11Z)/O-18:0) (PMID 22347399); TG(24:1(15Z)/20:3(5Z,8Z,11Z)/24:1(15Z)) (PMID 22347399); TG(24:1(15Z)/20:3(5Z,8Z,11Z)/18:2(9Z,12Z)) (PMID 22347399); TG(24:1(15Z)/20:3(5Z,8Z,11Z)/18:3(6Z,9Z,12Z)) (PMID 22347399); TG(24:1(15Z)/20:3(5Z,8Z,11Z)/20:2n6) (PMID 22347399); TG(24:1(15Z)/20:3(5Z,8Z,11Z)/20:3n6) (PMID 22347399); TG(24:1(15Z)/20:3(5Z,8Z,11Z)/20:4(5Z,8Z,11Z,14Z)) (PMID 22347399); TG(24:1(15Z)/20:3(5Z,8Z,11Z)/22:2(13Z,16Z)) (PMID 22347399); TG(24:1(15Z)/20:3(5Z,8Z,11Z)/22:4(7Z,10Z,13Z,16Z)) (PMID 22347399); TG(24:1(15Z)/20:3(5Z,8Z,11Z)/22:5(4Z,7Z,10Z,13Z,16Z)) (PMID 22347399); TG(24:1(15Z)/20:3(5Z,8Z,11Z)/18:3(9Z,12Z,15Z)) (PMID 22347399); TG(24:1(15Z)/20:3(5Z,8Z,11Z)/18:4(6Z,9Z,12Z,15Z)) (PMID 22347399); TG(24:1(15Z)/20:3(5Z,8Z,11Z)/20:4(8Z,11Z,14Z,17Z)) (PMID 22347399); TG(24:1(15Z)/20:3(5Z,8Z,11Z)/20:5(5Z,8Z,11Z,14Z,17Z)) (PMID 22347399); TG(24:1(15Z)/20:3(5Z,8Z,11Z)/22:5(7Z,10Z,13Z,16Z,19Z)) (PMID 22347399); TG(24:1(15Z)/20:3(5Z,8Z,11Z)/22:6(4Z,7Z,10Z,13Z,16Z,19Z)) (PMID 22347399); TG(24:1(15Z)/20:3(5Z,8Z,11Z)/O-18:0) (PMID 22347399); TG(24:1(15Z)/22:1(13Z)/24:1(15Z)) (PMID 22347399); TG(24:1(15Z)/22:1(13Z)/18:2(9Z,12Z)) (PMID 22347399); TG(24:1(15Z)/22:1(13Z)/18:3(6Z,9Z,12Z)) (PMID 22347399); TG(24:1(15Z)/22:1(13Z)/20:2n6) (PMID 22347399); TG(24:1(15Z)/22:1(13Z)/20:3n6) (PMID 22347399); TG(24:1(15Z)/22:1(13Z)/20:4(5Z,8Z,11Z,14Z)) (PMID 22347399); TG(24:1(15Z)/22:1(13Z)/22:2(13Z,16Z)) (PMID 22347399); TG(24:1(15Z)/22:1(13Z)/22:4(7Z,10Z,13Z,16Z)) (PMID 22347399); TG(24:1(15Z)/22:1(13Z)/22:5(4Z,7Z,10Z,13Z,16Z)) (PMID 22347399); TG(24:1(15Z)/22:1(13Z)/18:3(9Z,12Z,15Z)) (PMID 22347399); TG(24:1(15Z)/22:1(13Z)/18:4(6Z,9Z,12Z,15Z)) (PMID 22347399); TG(24:1(15Z)/22:1(13Z)/20:4(8Z,11Z,14Z,17Z)) (PMID 22347399); TG(24:1(15Z)/22:1(13Z)/20:5(5Z,8Z,11Z,14Z,17Z)) (PMID 22347399); TG(24:1(15Z)/22:1(13Z)/22:5(7Z,10Z,13Z,16Z,19Z)) (PMID 22347399); TG(24:1(15Z)/22:1(13Z)/22:6(4Z,7Z,10Z,13Z,16Z,19Z)) (PMID 22347399); TG(24:1(15Z)/22:1(13Z)/O-18:0) (PMID 22347399); TG(24:1(15Z)/24:1(15Z)/24:1(15Z)) (PMID 22347399); TG(24:1(15Z)/24:1(15Z)/18:2(9Z,12Z)) (PMID 22347399); TG(24:1(15Z)/24:1(15Z)/18:3(6Z,9Z,12Z)) (PMID 22347399); TG(24:1(15Z)/24:1(15Z)/20:2n6) (PMID 22347399); TG(24:1(15Z)/24:1(15Z)/20:3n6) (PMID 22347399); TG(24:1(15Z)/24:1(15Z)/20:4(5Z,8Z,11Z,14Z)) (PMID 22347399); TG(24:1(15Z)/24:1(15Z)/22:2(13Z,16Z)) (PMID 22347399); TG(24:1(15Z)/24:1(15Z)/22:4(7Z,10Z,13Z,16Z)) (PMID 22347399); TG(24:1(15Z)/24:1(15Z)/22:5(4Z,7Z,10Z,13Z,16Z)) (PMID 22347399); TG(24:1(15Z)/24:1(15Z)/18:3(9Z,12Z,15Z)) (PMID 22347399); TG(24:1(15Z)/24:1(15Z)/18:4(6Z,9Z,12Z,15Z)) (PMID 22347399); TG(24:1(15Z)/24:1(15Z)/20:4(8Z,11Z,14Z,17Z)) (PMID 22347399); TG(24:1(15Z)/24:1(15Z)/20:5(5Z,8Z,11Z,14Z,17Z)) (PMID 22347399); TG(24:1(15Z)/24:1(15Z)/22:5(7Z,10Z,13Z,16Z,19Z)) (PMID 22347399); TG(24:1(15Z)/24:1(15Z)/22:6(4Z,7Z,10Z,13Z,16Z,19Z)) (PMID 22347399); TG(24:1(15Z)/24:1(15Z)/O-18:0) (PMID 22347399); TG(24:1(15Z)/18:2(9Z,12Z)/24:1(15Z)) (PMID 22347399); TG(24:1(15Z)/18:2(9Z,12Z)/18:2(9Z,12Z)) (PMID 22347399); TG(24:1(15Z)/18:2(9Z,12Z)/18:3(6Z,9Z,12Z)) (PMID 22347399); TG(24:1(15Z)/18:2(9Z,12Z)/20:2n6) (PMID 22347399); TG(24:1(15Z)/18:2(9Z,12Z)/20:3n6) (PMID 22347399); TG(24:1(15Z)/18:2(9Z,12Z)/20:4(5Z,8Z,11Z,14Z)) (PMID 22347399); TG(24:1(15Z)/18:2(9Z,12Z)/22:2(13Z,16Z)) (PMID 22347399); TG(24:1(15Z)/18:2(9Z,12Z)/22:4(7Z,10Z,13Z,16Z)) (PMID 22347399); TG(24:1(15Z)/18:2(9Z,12Z)/22:5(4Z,7Z,10Z,13Z,16Z)) (PMID 22347399); TG(24:1(15Z)/18:2(9Z,12Z)/18:3(9Z,12Z,15Z)) (PMID 22347399); TG(24:1(15Z)/18:2(9Z,12Z)/18:4(6Z,9Z,12Z,15Z)) (PMID 22347399); TG(24:1(15Z)/18:2(9Z,12Z)/20:4(8Z,11Z,14Z,17Z)) (PMID 22347399); TG(24:1(15Z)/18:2(9Z,12Z)/20:5(5Z,8Z,11Z,14Z,17Z)) (PMID 22347399); TG(24:1(15Z)/18:2(9Z,12Z)/22:5(7Z,10Z,13Z,16Z,19Z)) (PMID 22347399); TG(24:1(15Z)/18:2(9Z,12Z)/22:6(4Z,7Z,10Z,13Z,16Z,19Z)) (PMID 22347399); TG(24:1(15Z)/18:2(9Z,12Z)/O-18:0) (PMID 22347399); TG(24:1(15Z)/18:3(6Z,9Z,12Z)/24:1(15Z)) (PMID 22347399); TG(24:1(15Z)/18:3(6Z,9Z,12Z)/18:2(9Z,12Z)) (PMID 22347399); TG(24:1(15Z)/18:3(6Z,9Z,12Z)/18:3(6Z,9Z,12Z)) (PMID 22347399); TG(24:1(15Z)/18:3(6Z,9Z,12Z)/20:2n6) (PMID 22347399); TG(24:1(15Z)/18:3(6Z,9Z,12Z)/20:3n6) (PMID 22347399); TG(24:1(15Z)/18:3(6Z,9Z,12Z)/20:4(5Z,8Z,11Z,14Z)) (PMID 22347399); TG(24:1(15Z)/18:3(6Z,9Z,12Z)/22:2(13Z,16Z)) (PMID 22347399); TG(24:1(15Z)/18:3(6Z,9Z,12Z)/22:4(7Z,10Z,13Z,16Z)) (PMID 22347399); TG(24:1(15Z)/18:3(6Z,9Z,12Z)/22:5(4Z,7Z,10Z,13Z,16Z)) (PMID 22347399); TG(24:1(15Z)/18:3(6Z,9Z,12Z)/18:3(9Z,12Z,15Z)) (PMID 22347399); TG(24:1(15Z)/18:3(6Z,9Z,12Z)/18:4(6Z,9Z,12Z,15Z)) (PMID 22347399); TG(24:1(15Z)/18:3(6Z,9Z,12Z)/20:4(8Z,11Z,14Z,17Z)) (PMID 22347399); TG(24:1(15Z)/18:3(6Z,9Z,12Z)/20:5(5Z,8Z,11Z,14Z,17Z)) (PMID 22347399); TG(24:1(15Z)/18:3(6Z,9Z,12Z)/22:5(7Z,10Z,13Z,16Z,19Z)) (PMID 22347399); TG(24:1(15Z)/18:3(6Z,9Z,12Z)/22:6(4Z,7Z,10Z,13Z,16Z,19Z)) (PMID 22347399); TG(24:1(15Z)/18:3(6Z,9Z,12Z)/O-18:0) (PMID 22347399); TG(24:1(15Z)/20:2n6/24:1(15Z)) (PMID 22347399); TG(24:1(15Z)/20:2n6/18:2(9Z,12Z)) (PMID 22347399); TG(24:1(15Z)/20:2n6/18:3(6Z,9Z,12Z)) (PMID 22347399); TG(24:1(15Z)/20:2n6/20:2n6) (PMID 22347399); TG(24:1(15Z)/20:2n6/20:3n6) (PMID 22347399); TG(24:1(15Z)/20:2n6/20:4(5Z,8Z,11Z,14Z)) (PMID 22347399); TG(24:1(15Z)/20:2n6/22:2(13Z,16Z)) (PMID 22347399); TG(24:1(15Z)/20:2n6/22:4(7Z,10Z,13Z,16Z)) (PMID 22347399); TG(24:1(15Z)/20:2n6/22:5(4Z,7Z,10Z,13Z,16Z)) (PMID 22347399); TG(24:1(15Z)/20:2n6/18:3(9Z,12Z,15Z)) (PMID 22347399); TG(24:1(15Z)/20:2n6/18:4(6Z,9Z,12Z,15Z)) (PMID 22347399); TG(24:1(15Z)/20:2n6/20:4(8Z,11Z,14Z,17Z)) (PMID 22347399); TG(24:1(15Z)/20:2n6/20:5(5Z,8Z,11Z,14Z,17Z)) (PMID 22347399); TG(24:1(15Z)/20:2n6/22:5(7Z,10Z,13Z,16Z,19Z)) (PMID 22347399); TG(24:1(15Z)/20:2n6/22:6(4Z,7Z,10Z,13Z,16Z,19Z)) (PMID 22347399); TG(24:1(15Z)/20:2n6/O-18:0) (PMID 22347399); TG(24:1(15Z)/20:3n6/24:1(15Z)) (PMID 22347399); TG(24:1(15Z)/20:3n6/18:2(9Z,12Z)) (PMID 22347399); TG(24:1(15Z)/20:3n6/18:3(6Z,9Z,12Z)) (PMID 22347399); TG(24:1(15Z)/20:3n6/20:2n6) (PMID 22347399); TG(24:1(15Z)/20:3n6/20:3n6) (PMID 22347399); TG(24:1(15Z)/20:3n6/20:4(5Z,8Z,11Z,14Z)) (PMID 22347399); TG(24:1(15Z)/20:3n6/22:2(13Z,16Z)) (PMID 22347399); TG(24:1(15Z)/20:3n6/22:4(7Z,10Z,13Z,16Z)) (PMID 22347399); TG(24:1(15Z)/20:3n6/22:5(4Z,7Z,10Z,13Z,16Z)) (PMID 22347399); TG(24:1(15Z)/20:3n6/18:3(9Z,12Z,15Z)) (PMID 22347399); TG(24:1(15Z)/20:3n6/18:4(6Z,9Z,12Z,15Z)) (PMID 22347399); TG(24:1(15Z)/20:3n6/20:4(8Z,11Z,14Z,17Z)) (PMID 22347399); TG(24:1(15Z)/20:3n6/20:5(5Z,8Z,11Z,14Z,17Z)) (PMID 22347399); TG(24:1(15Z)/20:3n6/22:5(7Z,10Z,13Z,16Z,19Z)) (PMID 22347399); TG(24:1(15Z)/20:3n6/22:6(4Z,7Z,10Z,13Z,16Z,19Z)) (PMID 22347399); TG(24:1(15Z)/20:3n6/O-18:0) (PMID 22347399); TG(24:1(15Z)/20:4(5Z,8Z,11Z,14Z)/24:1(15Z)) (PMID 22347399); TG(24:1(15Z)/20:4(5Z,8Z,11Z,14Z)/18:2(9Z,12Z)) (PMID 22347399); TG(24:1(15Z)/20:4(5Z,8Z,11Z,14Z)/18:3(6Z,9Z,12Z)) (PMID 22347399); TG(24:1(15Z)/20:4(5Z,8Z,11Z,14Z)/20:2n6) (PMID 22347399); TG(24:1(15Z)/20:4(5Z,8Z,11Z,14Z)/20:3n6) (PMID 22347399); TG(24:1(15Z)/20:4(5Z,8Z,11Z,14Z)/20:4(5Z,8Z,11Z,14Z)) (PMID 22347399); TG(24:1(15Z)/20:4(5Z,8Z,11Z,14Z)/22:2(13Z,16Z)) (PMID 22347399); TG(24:1(15Z)/20:4(5Z,8Z,11Z,14Z)/22:4(7Z,10Z,13Z,16Z)) (PMID 22347399); TG(24:1(15Z)/20:4(5Z,8Z,11Z,14Z)/22:5(4Z,7Z,10Z,13Z,16Z)) (PMID 22347399); TG(24:1(15Z)/20:4(5Z,8Z,11Z,14Z)/18:3(9Z,12Z,15Z)) (PMID 22347399); TG(24:1(15Z)/20:4(5Z,8Z,11Z,14Z)/18:4(6Z,9Z,12Z,15Z)) (PMID 22347399); TG(24:1(15Z)/20:4(5Z,8Z,11Z,14Z)/20:4(8Z,11Z,14Z,17Z)) (PMID 22347399); TG(24:1(15Z)/20:4(5Z,8Z,11Z,14Z)/20:5(5Z,8Z,11Z,14Z,17Z)) (PMID 22347399); TG(24:1(15Z)/20:4(5Z,8Z,11Z,14Z)/22:5(7Z,10Z,13Z,16Z,19Z)) (PMID 22347399); TG(24:1(15Z)/20:4(5Z,8Z,11Z,14Z)/22:6(4Z,7Z,10Z,13Z,16Z,19Z)) (PMID 22347399); TG(24:1(15Z)/20:4(5Z,8Z,11Z,14Z)/O-18:0) (PMID 22347399); TG(24:1(15Z)/22:2(13Z,16Z)/24:1(15Z)) (PMID 22347399); TG(24:1(15Z)/22:2(13Z,16Z)/18:2(9Z,12Z)) (PMID 22347399); TG(24:1(15Z)/22:2(13Z,16Z)/18:3(6Z,9Z,12Z)) (PMID 22347399); TG(24:1(15Z)/22:2(13Z,16Z)/20:2n6) (PMID 22347399); TG(24:1(15Z)/22:2(13Z,16Z)/20:3n6) (PMID 22347399); TG(24:1(15Z)/22:2(13Z,16Z)/20:4(5Z,8Z,11Z,14Z)) (PMID 22347399); TG(24:1(15Z)/22:2(13Z,16Z)/22:2(13Z,16Z)) (PMID 22347399); TG(24:1(15Z)/22:2(13Z,16Z)/22:4(7Z,10Z,13Z,16Z)) (PMID 22347399); TG(24:1(15Z)/22:2(13Z,16Z)/22:5(4Z,7Z,10Z,13Z,16Z)) (PMID 22347399); TG(24:1(15Z)/22:2(13Z,16Z)/18:3(9Z,12Z,15Z)) (PMID 22347399); TG(24:1(15Z)/22:2(13Z,16Z)/18:4(6Z,9Z,12Z,15Z)) (PMID 22347399); TG(24:1(15Z)/22:2(13Z,16Z)/20:4(8Z,11Z,14Z,17Z)) (PMID 22347399); TG(24:1(15Z)/22:2(13Z,16Z)/20:5(5Z,8Z,11Z,14Z,17Z)) (PMID 22347399); TG(24:1(15Z)/22:2(13Z,16Z)/22:5(7Z,10Z,13Z,16Z,19Z)) (PMID 22347399); TG(24:1(15Z)/22:2(13Z,16Z)/22:6(4Z,7Z,10Z,13Z,16Z,19Z)) (PMID 22347399); TG(24:1(15Z)/22:2(13Z,16Z)/O-18:0) (PMID 22347399); TG(24:1(15Z)/22:4(7Z,10Z,13Z,16Z)/24:1(15Z)) (PMID 22347399); TG(24:1(15Z)/22:4(7Z,10Z,13Z,16Z)/18:2(9Z,12Z)) (PMID 22347399); TG(24:1(15Z)/22:4(7Z,10Z,13Z,16Z)/18:3(6Z,9Z,12Z)) (PMID 22347399); TG(24:1(15Z)/22:4(7Z,10Z,13Z,16Z)/20:2n6) (PMID 22347399); TG(24:1(15Z)/22:4(7Z,10Z,13Z,16Z)/20:3n6) (PMID 22347399); TG(24:1(15Z)/22:4(7Z,10Z,13Z,16Z)/20:4(5Z,8Z,11Z,14Z)) (PMID 22347399); TG(24:1(15Z)/22:4(7Z,10Z,13Z,16Z)/22:2(13Z,16Z)) (PMID 22347399); TG(24:1(15Z)/22:4(7Z,10Z,13Z,16Z)/22:4(7Z,10Z,13Z,16Z)) (PMID 22347399); TG(24:1(15Z)/22:4(7Z,10Z,13Z,16Z)/22:5(4Z,7Z,10Z,13Z,16Z)) (PMID 22347399); TG(24:1(15Z)/22:4(7Z,10Z,13Z,16Z)/18:3(9Z,12Z,15Z)) (PMID 22347399); TG(24:1(15Z)/22:4(7Z,10Z,13Z,16Z)/18:4(6Z,9Z,12Z,15Z)) (PMID 22347399); TG(24:1(15Z)/22:4(7Z,10Z,13Z,16Z)/20:4(8Z,11Z,14Z,17Z)) (PMID 22347399); TG(24:1(15Z)/22:4(7Z,10Z,13Z,16Z)/20:5(5Z,8Z,11Z,14Z,17Z)) (PMID 22347399); TG(24:1(15Z)/22:4(7Z,10Z,13Z,16Z)/22:5(7Z,10Z,13Z,16Z,19Z)) (PMID 22347399); TG(24:1(15Z)/22:4(7Z,10Z,13Z,16Z)/22:6(4Z,7Z,10Z,13Z,16Z,19Z)) (PMID 22347399); TG(24:1(15Z)/22:4(7Z,10Z,13Z,16Z)/O-18:0) (PMID 22347399); TG(24:1(15Z)/22:5(4Z,7Z,10Z,13Z,16Z)/24:1(15Z)) (PMID 22347399); TG(24:1(15Z)/22:5(4Z,7Z,10Z,13Z,16Z)/18:2(9Z,12Z)) (PMID 22347399); TG(24:1(15Z)/22:5(4Z,7Z,10Z,13Z,16Z)/18:3(6Z,9Z,12Z)) (PMID 22347399); TG(24:1(15Z)/22:5(4Z,7Z,10Z,13Z,16Z)/20:2n6) (PMID 22347399); TG(24:1(15Z)/22:5(4Z,7Z,10Z,13Z,16Z)/20:3n6) (PMID 22347399); TG(24:1(15Z)/22:5(4Z,7Z,10Z,13Z,16Z)/20:4(5Z,8Z,11Z,14Z)) (PMID 22347399); TG(24:1(15Z)/22:5(4Z,7Z,10Z,13Z,16Z)/22:2(13Z,16Z)) (PMID 22347399); TG(24:1(15Z)/22:5(4Z,7Z,10Z,13Z,16Z)/22:4(7Z,10Z,13Z,16Z)) (PMID 22347399); TG(24:1(15Z)/22:5(4Z,7Z,10Z,13Z,16Z)/22:5(4Z,7Z,10Z,13Z,16Z)) (PMID 22347399); TG(24:1(15Z)/22:5(4Z,7Z,10Z,13Z,16Z)/18:3(9Z,12Z,15Z)) (PMID 22347399); TG(24:1(15Z)/22:5(4Z,7Z,10Z,13Z,16Z)/18:4(6Z,9Z,12Z,15Z)) (PMID 22347399); TG(24:1(15Z)/22:5(4Z,7Z,10Z,13Z,16Z)/20:4(8Z,11Z,14Z,17Z)) (PMID 22347399); TG(24:1(15Z)/22:5(4Z,7Z,10Z,13Z,16Z)/20:5(5Z,8Z,11Z,14Z,17Z)) (PMID 22347399); TG(24:1(15Z)/22:5(4Z,7Z,10Z,13Z,16Z)/22:5(7Z,10Z,13Z,16Z,19Z)) (PMID 22347399); TG(24:1(15Z)/22:5(4Z,7Z,10Z,13Z,16Z)/22:6(4Z,7Z,10Z,13Z,16Z,19Z)) (PMID 22347399); TG(24:1(15Z)/22:5(4Z,7Z,10Z,13Z,16Z)/O-18:0) (PMID 22347399); TG(24:1(15Z)/18:3(9Z,12Z,15Z)/24:1(15Z)) (PMID 22347399); TG(24:1(15Z)/18:3(9Z,12Z,15Z)/18:2(9Z,12Z)) (PMID 22347399); TG(24:1(15Z)/18:3(9Z,12Z,15Z)/18:3(6Z,9Z,12Z)) (PMID 22347399); TG(24:1(15Z)/18:3(9Z,12Z,15Z)/20:2n6) (PMID 22347399); TG(24:1(15Z)/18:3(9Z,12Z,15Z)/20:3n6) (PMID 22347399); TG(24:1(15Z)/18:3(9Z,12Z,15Z)/20:4(5Z,8Z,11Z,14Z)) (PMID 22347399); TG(24:1(15Z)/18:3(9Z,12Z,15Z)/22:2(13Z,16Z)) (PMID 22347399); TG(24:1(15Z)/18:3(9Z,12Z,15Z)/22:4(7Z,10Z,13Z,16Z)) (PMID 22347399); TG(24:1(15Z)/18:3(9Z,12Z,15Z)/22:5(4Z,7Z,10Z,13Z,16Z)) (PMID 22347399); TG(24:1(15Z)/18:3(9Z,12Z,15Z)/18:3(9Z,12Z,15Z)) (PMID 22347399); TG(24:1(15Z)/18:3(9Z,12Z,15Z)/18:4(6Z,9Z,12Z,15Z)) (PMID 22347399); TG(24:1(15Z)/18:3(9Z,12Z,15Z)/20:4(8Z,11Z,14Z,17Z)) (PMID 22347399); TG(24:1(15Z)/18:3(9Z,12Z,15Z)/20:5(5Z,8Z,11Z,14Z,17Z)) (PMID 22347399); TG(24:1(15Z)/18:3(9Z,12Z,15Z)/22:5(7Z,10Z,13Z,16Z,19Z)) (PMID 22347399); TG(24:1(15Z)/18:3(9Z,12Z,15Z)/22:6(4Z,7Z,10Z,13Z,16Z,19Z)) (PMID 22347399); TG(24:1(15Z)/18:3(9Z,12Z,15Z)/O-18:0) (PMID 22347399); TG(24:1(15Z)/18:4(6Z,9Z,12Z,15Z)/24:1(15Z)) (PMID 22347399); TG(24:1(15Z)/18:4(6Z,9Z,12Z,15Z)/18:2(9Z,12Z)) (PMID 22347399); TG(24:1(15Z)/18:4(6Z,9Z,12Z,15Z)/18:3(6Z,9Z,12Z)) (PMID 22347399); TG(24:1(15Z)/18:4(6Z,9Z,12Z,15Z)/20:2n6) (PMID 22347399); TG(24:1(15Z)/18:4(6Z,9Z,12Z,15Z)/20:3n6) (PMID 22347399); TG(24:1(15Z)/18:4(6Z,9Z,12Z,15Z)/20:4(5Z,8Z,11Z,14Z)) (PMID 22347399); TG(24:1(15Z)/18:4(6Z,9Z,12Z,15Z)/22:2(13Z,16Z)) (PMID 22347399); TG(24:1(15Z)/18:4(6Z,9Z,12Z,15Z)/22:4(7Z,10Z,13Z,16Z)) (PMID 22347399); TG(24:1(15Z)/18:4(6Z,9Z,12Z,15Z)/22:5(4Z,7Z,10Z,13Z,16Z)) (PMID 22347399); TG(24:1(15Z)/18:4(6Z,9Z,12Z,15Z)/18:3(9Z,12Z,15Z)) (PMID 22347399); TG(24:1(15Z)/18:4(6Z,9Z,12Z,15Z)/18:4(6Z,9Z,12Z,15Z)) (PMID 22347399); TG(24:1(15Z)/18:4(6Z,9Z,12Z,15Z)/20:4(8Z,11Z,14Z,17Z)) (PMID 22347399); TG(24:1(15Z)/18:4(6Z,9Z,12Z,15Z)/20:5(5Z,8Z,11Z,14Z,17Z)) (PMID 22347399); TG(24:1(15Z)/18:4(6Z,9Z,12Z,15Z)/22:5(7Z,10Z,13Z,16Z,19Z)) (PMID 22347399); TG(24:1(15Z)/18:4(6Z,9Z,12Z,15Z)/22:6(4Z,7Z,10Z,13Z,16Z,19Z)) (PMID 22347399); TG(24:1(15Z)/18:4(6Z,9Z,12Z,15Z)/O-18:0) (PMID 22347399); TG(24:1(15Z)/20:4(8Z,11Z,14Z,17Z)/24:1(15Z)) (PMID 22347399); TG(24:1(15Z)/20:4(8Z,11Z,14Z,17Z)/18:2(9Z,12Z)) (PMID 22347399); TG(24:1(15Z)/20:4(8Z,11Z,14Z,17Z)/18:3(6Z,9Z,12Z)) (PMID 22347399); TG(24:1(15Z)/20:4(8Z,11Z,14Z,17Z)/20:2n6) (PMID 22347399); TG(24:1(15Z)/20:4(8Z,11Z,14Z,17Z)/20:3n6) (PMID 22347399); TG(24:1(15Z)/20:4(8Z,11Z,14Z,17Z)/20:4(5Z,8Z,11Z,14Z)) (PMID 22347399); TG(24:1(15Z)/20:4(8Z,11Z,14Z,17Z)/22:2(13Z,16Z)) (PMID 22347399); TG(24:1(15Z)/20:4(8Z,11Z,14Z,17Z)/22:4(7Z,10Z,13Z,16Z)) (PMID 22347399); TG(24:1(15Z)/20:4(8Z,11Z,14Z,17Z)/22:5(4Z,7Z,10Z,13Z,16Z)) (PMID 22347399); TG(24:1(15Z)/20:4(8Z,11Z,14Z,17Z)/18:3(9Z,12Z,15Z)) (PMID 22347399); TG(24:1(15Z)/20:4(8Z,11Z,14Z,17Z)/18:4(6Z,9Z,12Z,15Z)) (PMID 22347399); TG(24:1(15Z)/20:4(8Z,11Z,14Z,17Z)/20:4(8Z,11Z,14Z,17Z)) (PMID 22347399); TG(24:1(15Z)/20:4(8Z,11Z,14Z,17Z)/20:5(5Z,8Z,11Z,14Z,17Z)) (PMID 22347399); TG(24:1(15Z)/20:4(8Z,11Z,14Z,17Z)/22:5(7Z,10Z,13Z,16Z,19Z)) (PMID 22347399); TG(24:1(15Z)/20:4(8Z,11Z,14Z,17Z)/22:6(4Z,7Z,10Z,13Z,16Z,19Z)) (PMID 22347399); TG(24:1(15Z)/20:4(8Z,11Z,14Z,17Z)/O-18:0) (PMID 22347399); TG(24:1(15Z)/20:5(5Z,8Z,11Z,14Z,17Z)/24:1(15Z)) (PMID 22347399); TG(24:1(15Z)/20:5(5Z,8Z,11Z,14Z,17Z)/18:2(9Z,12Z)) (PMID 22347399); TG(24:1(15Z)/20:5(5Z,8Z,11Z,14Z,17Z)/18:3(6Z,9Z,12Z)) (PMID 22347399); TG(24:1(15Z)/20:5(5Z,8Z,11Z,14Z,17Z)/20:2n6) (PMID 22347399); TG(24:1(15Z)/20:5(5Z,8Z,11Z,14Z,17Z)/20:3n6) (PMID 22347399); TG(24:1(15Z)/20:5(5Z,8Z,11Z,14Z,17Z)/20:4(5Z,8Z,11Z,14Z)) (PMID 22347399); TG(24:1(15Z)/20:5(5Z,8Z,11Z,14Z,17Z)/22:2(13Z,16Z)) (PMID 22347399); TG(24:1(15Z)/20:5(5Z,8Z,11Z,14Z,17Z)/22:4(7Z,10Z,13Z,16Z)) (PMID 22347399); TG(24:1(15Z)/20:5(5Z,8Z,11Z,14Z,17Z)/22:5(4Z,7Z,10Z,13Z,16Z)) (PMID 22347399); TG(24:1(15Z)/20:5(5Z,8Z,11Z,14Z,17Z)/18:3(9Z,12Z,15Z)) (PMID 22347399); TG(24:1(15Z)/20:5(5Z,8Z,11Z,14Z,17Z)/18:4(6Z,9Z,12Z,15Z)) (PMID 22347399); TG(24:1(15Z)/20:5(5Z,8Z,11Z,14Z,17Z)/20:4(8Z,11Z,14Z,17Z)) (PMID 22347399); TG(24:1(15Z)/20:5(5Z,8Z,11Z,14Z,17Z)/20:5(5Z,8Z,11Z,14Z,17Z)) (PMID 22347399); TG(24:1(15Z)/20:5(5Z,8Z,11Z,14Z,17Z)/22:5(7Z,10Z,13Z,16Z,19Z)) (PMID 22347399); TG(24:1(15Z)/20:5(5Z,8Z,11Z,14Z,17Z)/22:6(4Z,7Z,10Z,13Z,16Z,19Z)) (PMID 22347399); TG(24:1(15Z)/20:5(5Z,8Z,11Z,14Z,17Z)/O-18:0) (PMID 22347399); TG(24:1(15Z)/22:5(7Z,10Z,13Z,16Z,19Z)/24:1(15Z)) (PMID 22347399); TG(24:1(15Z)/22:5(7Z,10Z,13Z,16Z,19Z)/18:2(9Z,12Z)) (PMID 22347399); TG(24:1(15Z)/22:5(7Z,10Z,13Z,16Z,19Z)/18:3(6Z,9Z,12Z)) (PMID 22347399); TG(24:1(15Z)/22:5(7Z,10Z,13Z,16Z,19Z)/20:2n6) (PMID 22347399); TG(24:1(15Z)/22:5(7Z,10Z,13Z,16Z,19Z)/20:3n6) (PMID 22347399); TG(24:1(15Z)/22:5(7Z,10Z,13Z,16Z,19Z)/20:4(5Z,8Z,11Z,14Z)) (PMID 22347399); TG(24:1(15Z)/22:5(7Z,10Z,13Z,16Z,19Z)/22:2(13Z,16Z)) (PMID 22347399); TG(24:1(15Z)/22:5(7Z,10Z,13Z,16Z,19Z)/22:4(7Z,10Z,13Z,16Z)) (PMID 22347399); TG(24:1(15Z)/22:5(7Z,10Z,13Z,16Z,19Z)/22:5(4Z,7Z,10Z,13Z,16Z)) (PMID 22347399); TG(24:1(15Z)/22:5(7Z,10Z,13Z,16Z,19Z)/18:3(9Z,12Z,15Z)) (PMID 22347399); TG(24:1(15Z)/22:5(7Z,10Z,13Z,16Z,19Z)/18:4(6Z,9Z,12Z,15Z)) (PMID 22347399); TG(24:1(15Z)/22:5(7Z,10Z,13Z,16Z,19Z)/20:4(8Z,11Z,14Z,17Z)) (PMID 22347399); TG(24:1(15Z)/22:5(7Z,10Z,13Z,16Z,19Z)/20:5(5Z,8Z,11Z,14Z,17Z)) (PMID 22347399); TG(24:1(15Z)/22:5(7Z,10Z,13Z,16Z,19Z)/22:5(7Z,10Z,13Z,16Z,19Z)) (PMID 22347399); TG(24:1(15Z)/22:5(7Z,10Z,13Z,16Z,19Z)/22:6(4Z,7Z,10Z,13Z,16Z,19Z)) (PMID 22347399); TG(24:1(15Z)/22:5(7Z,10Z,13Z,16Z,19Z)/O-18:0) (PMID 22347399); TG(24:1(15Z)/22:6(4Z,7Z,10Z,13Z,16Z,19Z)/24:1(15Z)) (PMID 22347399); TG(24:1(15Z)/22:6(4Z,7Z,10Z,13Z,16Z,19Z)/18:2(9Z,12Z)) (PMID 22347399); TG(24:1(15Z)/22:6(4Z,7Z,10Z,13Z,16Z,19Z)/18:3(6Z,9Z,12Z)) (PMID 22347399); TG(24:1(15Z)/22:6(4Z,7Z,10Z,13Z,16Z,19Z)/20:2n6) (PMID 22347399); TG(24:1(15Z)/22:6(4Z,7Z,10Z,13Z,16Z,19Z)/20:3n6) (PMID 22347399); TG(24:1(15Z)/22:6(4Z,7Z,10Z,13Z,16Z,19Z)/20:4(5Z,8Z,11Z,14Z)) (PMID 22347399); TG(24:1(15Z)/22:6(4Z,7Z,10Z,13Z,16Z,19Z)/22:2(13Z,16Z)) (PMID 22347399); TG(24:1(15Z)/22:6(4Z,7Z,10Z,13Z,16Z,19Z)/22:4(7Z,10Z,13Z,16Z)) (PMID 22347399); TG(24:1(15Z)/22:6(4Z,7Z,10Z,13Z,16Z,19Z)/22:5(4Z,7Z,10Z,13Z,16Z)) (PMID 22347399); TG(24:1(15Z)/22:6(4Z,7Z,10Z,13Z,16Z,19Z)/18:3(9Z,12Z,15Z)) (PMID 22347399); TG(24:1(15Z)/22:6(4Z,7Z,10Z,13Z,16Z,19Z)/18:4(6Z,9Z,12Z,15Z)) (PMID 22347399); TG(24:1(15Z)/22:6(4Z,7Z,10Z,13Z,16Z,19Z)/20:4(8Z,11Z,14Z,17Z)) (PMID 22347399); TG(24:1(15Z)/22:6(4Z,7Z,10Z,13Z,16Z,19Z)/20:5(5Z,8Z,11Z,14Z,17Z)) (PMID 22347399); TG(24:1(15Z)/22:6(4Z,7Z,10Z,13Z,16Z,19Z)/22:5(7Z,10Z,13Z,16Z,19Z)) (PMID 22347399); TG(24:1(15Z)/22:6(4Z,7Z,10Z,13Z,16Z,19Z)/22:6(4Z,7Z,10Z,13Z,16Z,19Z)) (PMID 22347399); TG(24:1(15Z)/22:6(4Z,7Z,10Z,13Z,16Z,19Z)/O-18:0) (PMID 22347399); TG(24:1(15Z)/O-18:0/24:1(15Z)) (PMID 22347399); TG(24:1(15Z)/O-18:0/18:2(9Z,12Z)) (PMID 22347399); TG(24:1(15Z)/O-18:0/18:3(6Z,9Z,12Z)) (PMID 22347399); TG(24:1(15Z)/O-18:0/20:2n6) (PMID 22347399); TG(24:1(15Z)/O-18:0/20:3n6) (PMID 22347399)